AGORA2 Actinomyces naeslundii str Howell 279, a genome-scale metabolic model of Actinomyces naeslundii str Howell 279: subsystems with one or two reactions

Beta-alanine metabolism
- 4-Aminobutanal + H2O + NAD+ → 4-Aminobutanoate + 2 H+ + NADH in the cytosol. Aminobutyraldehyde Dehydrogenase (EC 1.2.1.-, 1.2.1.19, 1.2.1.3), encoded by g.24325.CDS.128 or g.24325.CDS.1337.
- L-aspartate + H+ → beta-alanine + CO2 in the cytosol. Aspartate 1-Decarboxylase (EC 4.1.1.11, 4.1.1.15), encoded by 1115803.3.517.peg.

Fatty acid oxidation
- acyl carrier protein + Acetyl-CoA ⇌ Acetyl-ACP + CoA in the cytosol. Acetyl Coenzyme A Acp Transacylase (EC 2.3.1.38), encoded by g.24325.CDS.1874 and unknown gene.
- acyl carrier protein + Malonyl-CoA ⇌ CoA + Malonyl-[acyl-carrier protein] in the cytosol. Malonyl Coenzyme A-Acp Transacylase (EC 2.3.1.85), no gene assigned.

Glutathione metabolism
- L-cysteinylglycine + H2O → L-cysteine + Glycine in the cytosol. Alanyl Aminopeptidase (Cys-Gly) (EC 3.4.11.1, 3.4.11.2, 3.4.11.23, 3.4.13.-, 3.4.13.18), encoded by (g.24325.CDS.1169 or g.24325.CDS.1518) or g.24325.CDS.765 or (g.24325.CDS.2076 or g.24325.CDS.1987 or g.24325.CDS.2359 or g.24325.CDS.2251).

Biotin metabolism
- Holocarboxylase (biotin covalent bound to Lys residue of apoC) + ATP + Bicarbonate → ADP + Carboxybiotin-carboxyl-carrier protein + H+ + phosphate in the cytosol. biotin-carboxyl-carrier-protein:carbon-dioxide ligase (ADP-forming), encoded by unknown gene and (g.24325.CDS.2535 or g.24325.CDS.2626) and unknown gene and (g.24325.CDS.2626 or g.24325.CDS.2535).

Benzoate degradation
- 2-Carboxy-2,5-dihydro-5-oxofuran-2-acetate + H+ → 5-Oxo-4,5-dihydrofuran-2-acetate + CO2 in the cytosol. 4-carboxymuconolactone decarboxylase (EC 4.1.1.44), encoded by g.24325.CDS.817.

Drug metabolism
- Gemcitabine + H2O + H+ → 2,2-Difluorodeoxyuridine + Ammonium in the cytosol. Cytidine Deaminase (Gemcitabine), encoded by 1115803.3.1132.peg or 1115803.3.92.peg.

Nucleotide sugar metabolism
- dTTP + D-Glucose 1-phosphate + H+ → dTDP-glucose(2-) + Diphosphate in the cytosol. Glucose-1-Phosphate Thymidylyltransferase (EC 2.7.7.24), encoded by g.24325.CDS.546.
- dTDP-glucose(2-) → dTDP-4-dehydro-6-deoxy-alpha-D-glucose(2-) + H2O in the cytosol. DTDPglucose 4, 6-Dehydratase (EC 4.2.1.46), encoded by g.24325.CDS.1244.

Heparan sulfate degradation
- H2O + Lactulose → D-Fructose + D-Galactose in the cytosol. B-galactosidase (Lactulose), encoded by 1115803.3.1660_12.peg.

Ascorbate and aldarate metabolism
- D-Galactarate → 5-Dehydro-4-deoxy-D-glucarate + H2O in the cytosol. galactarate dehydratase (EC 4.2.1.42), encoded by g.24325.CDS.1244.

Glyoxylate and dicarboxylate metabolism
- CO2 + glycolaldehyde → H+ + 3-hydroxypyruvate in the cytosol. Glycoaldehyde:CO2 ligase (EC 4.1.1.40), encoded by g.24325.CDS.817.
- H+ + (S)-lactaldehyde + NADH ⇌ (S)-propane-1,2-diol + NAD+ in the cytosol. lacaldehyde reductase (S-propane-1,2-diol forming) (EC 1.1.1.77), encoded by g.24325.CDS.2350 or g.24325.CDS.2350.

tRNA Charging
- L-Glutamyl-tRNA(Glu) + H+ + NADPH → L-Glutamate 1-semialdehyde + NADP+ + tRNA (Glu) in the cytosol. glutamyl-tRNA reductase (EC 1.2.1.70), encoded by g.24325.CDS.686.
- ATP + L-glutamate + tRNA (Glu) → AMP + L-Glutamyl-tRNA(Glu) + Diphosphate in the cytosol. Glutamyl-tRNA synthetase (EC 6.1.1.17), encoded by g.24325.CDS.1858.

Tetrahydrobiopterin metabolism
- GTP + H2O → 7,8-dihydroneopterin 3-triphosphate(4-) + Formate + H+ in the cytosol. GTP Cyclohydrolase I (EC 3.5.4.16), encoded by 1115803.3.790_1.peg.

Miscellaneous
- CO2 + H2O ⇌ H+ + Bicarbonate in the cytosol. Carboxylic Acid Dissociation (EC 4.2.1.1), encoded by g.24325.CDS.2337.

O-glycan degradation
- GT1b + H2O → N-acetylneuraminate + GD1b in the cytosol. Sialidase, Cytosol (Neu2), encoded by g.24325.CDS.1469.

Nitrogen metabolism
- Menaquinol 8 [cytosol] + 2 Nitric oxide [extracellular space] → H2O [extracellular space] + Menaquinone 8 [cytosol] + Nitrous oxide [extracellular space]. Nitric oxide reductase (Menaquinol), encoded by 1115803.3.1304.peg.

Oxidative phosphorylation
- H2O + Diphosphate → H+ + 2 phosphate in the cytosol. Inorganic Diphosphatase (EC 3.6.1.1), encoded by g.24325.CDS.993.

Vitamin A metabolism
- NAD+ + All-trans-Retinol ⇌ H+ + NADH + All-trans-Retinal in the cytosol. Retinol Dehydrogenase (All-Trans) (EC 1.1.1.1, 1.1.1.105), encoded by g.24325.CDS.1415.

ROS detoxification
- 2 H+ + 2 superoxide → Hydrogen peroxide + O2 in the cytosol. Superoxide Dismutase (EC 1.15.1.1), encoded by g.24325.CDS.570.
- Hydrogen peroxide + Reduced thioredoxin → 2 H2O + Oxidized thioredoxin in the cytosol. hydrogen peroxide reductase (thioredoxin) (EC 1.11.1.7), encoded by g.24325.CDS.1189 or g.24325.CDS.1215.

Butanoate metabolism
- H2O + NADP+ + Succinic semialdehyde ⇌ 2 H+ + NADPH + Succinate in the cytosol. succinate-semialdehyde dehydrogenase (NADP), reversible (EC 1.2.1.16), encoded by g.24325.CDS.464.

Others
- H2O + Peptide-L-methionine + Oxidized thioredoxin ⇌ Peptide-L-methionine (R)-S-oxide + Reduced thioredoxin in the cytosol. Peptide-methionine thioredoxin-disulfide S-oxidoreductase, encoded by g.24325.CDS.1375.

CoA catabolism
- N-[(R)-pantothenoyl]-L-cysteinate + ATP ⇌ N-((R)-4-Phosphopantothenoyl)-L-cysteine + ADP + H+ in the cytosol. ATP:Pantothenate 4-Phosphotransferase (EC 2.7.1.33), encoded by g.24325.CDS.1870 or g.24325.CDS.2024.

Bile acid synthesis
- NAD+ + 5beta-cholestane-3alpha,7alpha,26-triol ⇌ H+ + NADH + 3alpha,7alpha-dihydroxy-5beta-cholestan-26-al in the cytosol. Alcohol Dehydrogenase Bile Acid Biosynthesis, encoded by g.24325.CDS.1415.